A KEGG organism pathway
Organism: Tessaracoccus flavus (Prokaryotes > Bacteria > Actinomycetota > Tessaracoccus)
Genes are placed on KEGG's reference pathway by orthology. The organism may not use every step.

Reaction sequence 1:
Step 1: UMP <=> UDP. ATP + UMP <=> ADP + UDP (R00158, EC 2.7.4.22). Catalysed by uridylate kinase: RPIT_04505.
Step 2: UDP <=> UTP. ATP + UDP <=> ADP + UTP (R00156, EC 2.7.4.6). Catalysed by nucleoside-diphosphate kinase: RPIT_08765.
Step 3: UTP => CTP. ATP + UTP + Ammonia <=> ADP + Orthophosphate + CTP (R00571, EC 6.3.4.2). Catalysed by CTP synthase: RPIT_08080. Alternatively: ATP + UTP + L-Glutamine + H2O <=> ADP + Orthophosphate + CTP + L-Glutamate (R00573, EC 6.3.4.2). Catalysed by CTP synthase: RPIT_08080.
Step 4: CTP <=> CDP. ATP + CDP <=> ADP + CTP (R00570, EC 2.7.4.6). Catalysed by nucleoside-diphosphate kinase: RPIT_08765.

Reaction sequence 2:
Step 1: L-Aspartate => Iminoaspartate. L-Aspartate + Oxygen <=> Iminoaspartate + Hydrogen peroxide (R00481, EC 1.4.3.16). Catalysed by L-aspartate oxidase: RPIT_12790.
Step 2: Iminoaspartate => Quinolinate. Quinolinate + 2 H2O + Orthophosphate <=> Iminoaspartate + Glycerone phosphate (R04292, EC 2.5.1.72). Catalysed by quinolinate synthase: RPIT_12785.
Step 3: Quinolinate => Nicotinate D-ribonucleotide. Nicotinate D-ribonucleotide + Diphosphate + CO2 <=> Quinolinate + 5-Phospho-alpha-D-ribose 1-diphosphate (R03348, EC 2.4.2.19). Catalysed by nicotinate-nucleotide pyrophosphorylase (carboxylating): RPIT_12795.
Step 4: Nicotinate D-ribonucleotide => Deamino-NAD+. ATP + Nicotinate D-ribonucleotide <=> Diphosphate + Deamino-NAD+ (R03005, EC 2.7.7.18). Catalysed by nicotinate-nucleotide adenylyltransferase: RPIT_04695.
Step 5: Deamino-NAD+ => NAD+. ATP + Deamino-NAD+ + Ammonia <=> AMP + Diphosphate + NAD+ (R00189, EC 6.3.1.5). Catalysed by NAD+ synthase: RPIT_11715.

Reaction sequence 3:
Step 1: Tetrahydrofolate => 5,10-Methylenetetrahydrofolate. 5,10-Methylenetetrahydrofolate + Glycine + H2O <=> Tetrahydrofolate + L-Serine (R00945, EC 2.1.2.1). Catalysed by glycine hydroxymethyltransferase: RPIT_11275.
Step 2: 5,10-Methylenetetrahydrofolate <=> 5,10-Methenyltetrahydrofolate. 5,10-Methylenetetrahydrofolate + NADP+ <=> 5,10-Methenyltetrahydrofolate + NADPH (R01220, EC 1.5.1.5). Catalysed by methylenetetrahydrofolate dehydrogenase (NADP+) / methenyltetrahydrofolate cyclohydrolase: RPIT_09840.
Step 3: 5,10-Methenyltetrahydrofolate <=> 10-Formyltetrahydrofolate. 5,10-Methenyltetrahydrofolate + H2O <=> 10-Formyltetrahydrofolate + H+ (R01655, EC 3.5.4.9). Catalysed by methylenetetrahydrofolate dehydrogenase (NADP+) / methenyltetrahydrofolate cyclohydrolase: RPIT_09840.
Step 4: 10-Formyltetrahydrofolate => Tetrahydrofolate. Tetrahydrofolate + Formate + ATP <=> ADP + Orthophosphate + 10-Formyltetrahydrofolate (R00943, EC 6.3.4.3). Catalysed by formate--tetrahydrofolate ligase: RPIT_06035.

Reaction sequence 4 (genes listed for only part of it):
Step 1: L-Glutamate => L-Glutamyl-tRNA(Glu). tRNA(Glu) + L-Glutamate + ATP <=> L-Glutamyl-tRNA(Glu) + Diphosphate + AMP (R05578, EC 6.1.1.17). Catalysed by glutamyl-tRNA synthetase: RPIT_03000, RPIT_08020.
Step 2: L-Glutamyl-tRNA(Glu) => (S)-4-Amino-5-oxopentanoate. L-Glutamyl-tRNA(Glu) + NADPH + H+ <=> (S)-4-Amino-5-oxopentanoate + tRNA(Glu) + NADP+ (R04109, EC 1.2.1.70). Catalysed by glutamyl-tRNA reductase: RPIT_04715.
Step 3: (S)-4-Amino-5-oxopentanoate => 5-Aminolevulinate. 5-Aminolevulinate <=> (S)-4-Amino-5-oxopentanoate (R02272, EC 5.4.3.8). Catalysed by glutamate-1-semialdehyde 2,1-aminomutase: RPIT_04740.
Step 4: 5-Aminolevulinate => Porphobilinogen. 2 5-Aminolevulinate <=> Porphobilinogen + 2 H2O (R00036, EC 4.2.1.24). Catalysed by porphobilinogen synthase: RPIT_04735.
Step 5: Porphobilinogen => Hydroxymethylbilane. 4 Porphobilinogen + H2O <=> Hydroxymethylbilane + 4 Ammonia (R00084, EC 2.5.1.61). Catalysed by hydroxymethylbilane synthase: RPIT_04730, RPIT_04745.
Step 6: Hydroxymethylbilane => Uroporphyrinogen III. Hydroxymethylbilane <=> Uroporphyrinogen III + H2O (R03165, EC 4.2.1.75). Catalysed by uroporphyrinogen III methyltransferase / synthase: RPIT_01700.
Step 7: Uroporphyrinogen III => Coproporphyrinogen III. Uroporphyrinogen III <=> Coproporphyrinogen III + 4 CO2 (R03197, EC 4.1.1.37). Catalysed by uroporphyrinogen decarboxylase: RPIT_04720.
Step 8: Coproporphyrinogen III => Protoporphyrinogen IX. Reaction R03220 or R06895. No gene is listed for this step.
Step 9: Protoporphyrinogen IX => Protoporphyrin. Protoporphyrinogen IX + 3 Oxygen <=> Protoporphyrin + 3 Hydrogen peroxide (R03222, EC 1.3.3.4). Catalysed by protoporphyrinogen/coproporphyrinogen III oxidase: RPIT_04725. Alternatively: Protoporphyrinogen IX + 3 Quinone <=> Protoporphyrin + 3 Hydroquinone (R09489, EC 1.3.5.3). Catalysed by menaquinone-dependent protoporphyrinogen oxidase: RPIT_13320.
Step 10: Protoporphyrin => Heme. Reaction R00310. No gene is listed for this step.

Reaction sequence 5:
Step 1: L-Glutamine => Carbamoyl phosphate. 2 ATP + L-Glutamine + HCO3- + H2O <=> 2 ADP + Orthophosphate + L-Glutamate + Carbamoyl phosphate (R00575, EC 6.3.5.5). Catalysed by carbamoyl-phosphate synthase large subunit: carB (RPIT_06180); carbamoyl-phosphate synthase small subunit: RPIT_06185.
Step 2: Carbamoyl phosphate => N-Carbamoyl-L-aspartate. Carbamoyl phosphate + L-Aspartate <=> Orthophosphate + N-Carbamoyl-L-aspartate (R01397, EC 2.1.3.2). Catalysed by aspartate carbamoyltransferase catalytic subunit: RPIT_08945.
Step 3: N-Carbamoyl-L-aspartate => (S)-Dihydroorotate. (S)-Dihydroorotate + H2O <=> N-Carbamoyl-L-aspartate (R01993, EC 3.5.2.3). Catalysed by dihydroorotase: RPIT_08950.
Step 4: (S)-Dihydroorotate => Orotate. (S)-Dihydroorotate + Fumarate <=> Orotate + Succinate (R01867, EC 1.3.98.1). Catalysed by dihydroorotate dehydrogenase (fumarate): RPIT_11090. Alternatively: (S)-Dihydroorotate + Quinone <=> Orotate + Hydroquinone (R01868, EC 1.3.5.2). Catalysed by dihydroorotate dehydrogenase: RPIT_06175.
Step 5: Orotate + 5-Phospho-alpha-D-ribose 1-diphosphate => Orotidine 5'-phosphate. Orotidine 5'-phosphate + Diphosphate <=> Orotate + 5-Phospho-alpha-D-ribose 1-diphosphate (R01870, EC 2.4.2.10). Catalysed by orotate phosphoribosyltransferase: RPIT_11595.
Step 6: Orotidine 5'-phosphate => UMP. Orotidine 5'-phosphate <=> UMP + CO2 (R00965, EC 4.1.1.23). Catalysed by orotidine-5'-phosphate decarboxylase: RPIT_06170.

Reaction sequence 6 (genes listed for only part of it):
Step 1: Chorismate <=> Isochorismate (R01717, EC 5.4.4.2). Catalysed by menaquinone-specific isochorismate synthase: RPIT_02620.
Step 2: Isochorismate => 2-Succinyl-5-enolpyruvyl-6-hydroxy-3-cyclohexene-1-carboxylate. Isochorismate + 2-Oxoglutarate <=> 2-Succinyl-5-enolpyruvyl-6-hydroxy-3-cyclohexene-1-carboxylate + CO2 (R08165, EC 2.2.1.9). Catalysed by 2-succinyl-5-enolpyruvyl-6-hydroxy-3-cyclohexene-1-carboxylate synthase: RPIT_02585.
Step 3: 2-Succinyl-5-enolpyruvyl-6-hydroxy-3-cyclohexene-1-carboxylate => (1R,6R)-6-Hydroxy-2-succinylcyclohexa-2,4-diene-1-carboxylate. Reaction R08166. No gene is listed for this step.
Step 4: (1R,6R)-6-Hydroxy-2-succinylcyclohexa-2,4-diene-1-carboxylate => 2-Succinylbenzoate. 2-Succinylbenzoate + H2O <=> (1R,6R)-6-Hydroxy-2-succinylcyclohexa-2,4-diene-1-carboxylate (R04031, EC 4.2.1.113). Catalysed by o-succinylbenzoate synthase: RPIT_02580.
Step 5: 2-Succinylbenzoate => 2-Succinylbenzoyl-CoA. Reaction R04030. No gene is listed for this step.
Step 6: 2-Succinylbenzoyl-CoA => 1,4-Dihydroxy-2-naphthoyl-CoA. 2-Succinylbenzoyl-CoA <=> 1,4-Dihydroxy-2-naphthoyl-CoA + H2O (R07263, EC 4.1.3.36). Catalysed by naphthoate synthase: RPIT_12280.
Step 7: 1,4-Dihydroxy-2-naphthoyl-CoA => 1,4-Dihydroxy-2-naphthoate. Reaction R07262. No gene is listed for this step.
Step 8: 1,4-Dihydroxy-2-naphthoate + all-trans-Polyprenyl diphosphate => Demethylmenaquinol. all-trans-Polyprenyl diphosphate + 1,4-Dihydroxy-2-naphthoate <=> Demethylmenaquinol + Diphosphate + CO2 (R10757, EC 2.5.1.74). Catalysed by 1,4-dihydroxy-2-naphthoate polyprenyltransferase: RPIT_02575.
Step 9: Demethylmenaquinol => Menaquinol. Demethylmenaquinol + S-Adenosyl-L-methionine <=> Menaquinol + S-Adenosyl-L-homocysteine (R09736, EC 2.1.1.163). Catalysed by demethylmenaquinone methyltransferase / 2-methoxy-6-polyprenyl-1,4-benzoquinol methylase: RPIT_02595.

Reaction sequence 7 (genes listed for only part of it):
Step 1: GTP => (8S)-3',8-Cyclo-7,8-dihydroguanosine 5'-triphosphate. GTP + S-Adenosyl-L-methionine + Reduced acceptor <=> (8S)-3',8-Cyclo-7,8-dihydroguanosine 5'-triphosphate + 5'-Deoxyadenosine + L-Methionine + Acceptor (R09394, EC 4.1.99.22). Catalysed by GTP 3',8-cyclase: RPIT_02115.
Step 2: (8S)-3',8-Cyclo-7,8-dihydroguanosine 5'-triphosphate => Precursor Z. (8S)-3',8-Cyclo-7,8-dihydroguanosine 5'-triphosphate + H2O <=> Precursor Z + Diphosphate (R11372, EC 4.6.1.17). Catalysed by cyclic pyranopterin monophosphate synthase: RPIT_02340.
Step 3: Precursor Z => Molybdopterin. Precursor Z + 2 Thiocarboxy-[sulfur-carrier protein] <=> Molybdopterin + 2 Sulfur-carrier protein (R09395, EC 2.8.1.12). Catalysed by molybdopterin synthase catalytic subunit: RPIT_02160.
Step 4: Molybdopterin => Adenylated molybdopterin. Reaction R09726. No gene is listed for this step.
Step 5: Adenylated molybdopterin => Molybdoenzyme molybdenum cofactor. Adenylated molybdopterin + Molybdate <=> Molybdoenzyme molybdenum cofactor + AMP + H2O (R09735, EC 2.10.1.1). Catalysed by molybdopterin molybdotransferase: RPIT_02170, RPIT_11025.

Reaction sequence 8 (genes listed for only part of it):
Step 1: IMP => N6-(1,2-Dicarboxyethyl)-AMP. GTP + IMP + L-Aspartate <=> GDP + Orthophosphate + N6-(1,2-Dicarboxyethyl)-AMP (R01135, EC 6.3.4.4). Catalysed by adenylosuccinate synthase: RPIT_01875.
Step 2: N6-(1,2-Dicarboxyethyl)-AMP => AMP. N6-(1,2-Dicarboxyethyl)-AMP <=> Fumarate + AMP (R01083, EC 4.3.2.2). Catalysed by adenylosuccinate lyase: RPIT_01945.
Step 3: AMP => ADP. Reaction R00127 or R00333. No gene is listed for this step.
Step 4: ADP => ATP. ATP + NDP <=> ADP + Nucleoside triphosphate (R00331, EC 2.7.4.6). Catalysed by nucleoside-diphosphate kinase: RPIT_08765.

Reaction sequence 9 (genes listed for only part of it):
Step 1: Pantothenate => D-4'-Phosphopantothenate. ATP + Pantothenate <=> ADP + D-4'-Phosphopantothenate (R03018, EC 2.7.1.33). Catalysed by type I pantothenate kinase: RPIT_10090.
Step 2: D-4'-Phosphopantothenate => (R)-4'-Phosphopantothenoyl-L-cysteine. Reaction R04230 or R04231. No gene is listed for this step.
Step 3: (R)-4'-Phosphopantothenoyl-L-cysteine => Pantetheine 4'-phosphate. Reaction R03269. No gene is listed for this step.
Step 4: Pantetheine 4'-phosphate => Dephospho-CoA. ATP + Pantetheine 4'-phosphate <=> Diphosphate + Dephospho-CoA (R03035, EC 2.7.7.3). Catalysed by pantetheine-phosphate adenylyltransferase: RPIT_08700.
Step 5: Dephospho-CoA => CoA. ATP + Dephospho-CoA <=> ADP + CoA (R00130, EC 2.7.1.24). Catalysed by dephospho-CoA kinase: RPIT_04125.

Reaction sequence 10 (genes listed for only part of it):
Step 1: Glycine + NAD+ => ADP-5-ethyl-4-methylthiazole-2-carboxylate. Reaction R12026. No gene is listed for this step.
Step 2: ADP-5-ethyl-4-methylthiazole-2-carboxylate => 2-(2-Carboxy-4-methylthiazol-5-yl)ethyl phosphate. Reaction R10711. No gene is listed for this step.
Step 3: New starting compound: Aminoimidazole ribotide => 4-Amino-2-methyl-5-(phosphooxymethyl)pyrimidine. Reaction R03472. No gene is listed for this step.
Step 4: 4-Amino-2-methyl-5-(phosphooxymethyl)pyrimidine => 4-Amino-5-hydroxymethyl-2-methylpyrimidine diphosphate. ATP + 4-Amino-2-methyl-5-(phosphooxymethyl)pyrimidine <=> ADP + 4-Amino-5-hydroxymethyl-2-methylpyrimidine diphosphate (R04509, EC 2.7.4.7). Catalysed by hydroxymethylpyrimidine/phosphomethylpyrimidine kinase: RPIT_11845.
Step 5: 4-Amino-5-hydroxymethyl-2-methylpyrimidine diphosphate + 2-(2-Carboxy-4-methylthiazol-5-yl)ethyl phosphate => Thiamin monophosphate. 4-Amino-5-hydroxymethyl-2-methylpyrimidine diphosphate + 2-(2-Carboxy-4-methylthiazol-5-yl)ethyl phosphate <=> Thiamin monophosphate + Diphosphate + CO2 (R10712, EC 2.5.1.3). Catalysed by thiamine-phosphate pyrophosphorylase: RPIT_03815, RPIT_11840.
Step 6: Thiamin monophosphate => Thiamin diphosphate. ATP + Thiamin monophosphate <=> ADP + Thiamin diphosphate (R00617, EC 2.7.4.16). Catalysed by thiamine-monophosphate kinase: RPIT_07125.

Reaction sequence 11 (genes listed for only part of it):
Step 1: Octanoyl-[acp] => [Lipoyl-carrier protein E2]-N6-octanoyl-L-lysine. Octanoyl-[acp] + Lipoyl-carrier protein E2 <=> [Lipoyl-carrier protein E2]-N6-octanoyl-L-lysine + Acyl-carrier protein (R12427, EC 2.3.1.181). Catalysed by lipoyl(octanoyl) transferase: RPIT_03570.
Step 2: [Lipoyl-carrier protein E2]-N6-octanoyl-L-lysine => Enzyme N6-(dihydrolipoyl)lysine. Reaction R12423. No gene is listed for this step.
Step 3: From the substrate of step 1: Octanoyl-[acp] => [Glycine cleavage system H]-N6-octanoyl-L-lysine. Octanoyl-[acp] + Glycine cleavage system H <=> [Glycine cleavage system H]-N6-octanoyl-L-lysine + Acyl-carrier protein (R12428, EC 2.3.1.181). Catalysed by lipoyl(octanoyl) transferase: RPIT_03570.
Step 4: [Glycine cleavage system H]-N6-octanoyl-L-lysine => Dihydrolipoylprotein. Reaction R12424. No gene is listed for this step.

Further reactions:
- Uroporphyrinogen III => Precorrin 2. 2 S-Adenosyl-L-methionine + Uroporphyrinogen III <=> 2 S-Adenosyl-L-homocysteine + Precorrin 2 (R03194, EC 2.1.1.107). Catalysed by uroporphyrin-III C-methyltransferase: RPIT_00040; uroporphyrinogen III methyltransferase / synthase: RPIT_01700.
- Precorrin 5 => Precorrin 6X. Precorrin 6X + Acetate + S-Adenosyl-L-homocysteine <=> Precorrin 5 + S-Adenosyl-L-methionine + H2O (R05219, EC 2.1.1.152). Catalysed by precorrin-6A synthase: RPIT_05220.
- Malonyl-[acp] methyl ester => 3-Ketoglutaryl-[acp] methyl ester. Malonyl-[acp] methyl ester + Malonyl-[acyl-carrier protein] <=> 3-Ketoglutaryl-[acp] methyl ester + CO2 + Acyl-carrier protein (R10115, EC 2.3.1.179). Catalysed by 3-oxoacyl-[acyl-carrier-protein] synthase II: RPIT_05195.
- 3-Ketoglutaryl-[acp] methyl ester => 3-Hydroxyglutaryl-[acp] methyl ester. 3-Ketoglutaryl-[acp] methyl ester + NADPH + H+ <=> 3-Hydroxyglutaryl-[acp] methyl ester + NADP+ (R10116, EC 1.1.1.100). Catalysed by 3-oxoacyl-[acyl-carrier protein] reductase: RPIT_01930, RPIT_07160.
- Glutaryl-[acp] methyl ester => 3-Ketopimeloyl-[acp] methyl ester. Glutaryl-[acp] methyl ester + Malonyl-[acyl-carrier protein] <=> 3-Ketopimeloyl-[acp] methyl ester + CO2 + Acyl-carrier protein (R10119, EC 2.3.1.179). Catalysed by 3-oxoacyl-[acyl-carrier-protein] synthase II: RPIT_05195.
- 3-Ketopimeloyl-[acp] methyl ester => 3-Hydroxypimeloyl-[acp] methyl ester. 3-Ketopimeloyl-[acp] methyl ester + NADPH + H+ <=> 3-Hydroxypimeloyl-[acp] methyl ester + NADP+ (R10120, EC 1.1.1.100). Catalysed by 3-oxoacyl-[acyl-carrier protein] reductase: RPIT_01930, RPIT_07160.
- 5-Amino-6-(5'-phospho-D-ribitylamino)uracil => 5-Amino-6-(1-D-ribitylamino)uracil. 5-Amino-6-(5'-phospho-D-ribitylamino)uracil + H2O <=> 5-Amino-6-(1-D-ribitylamino)uracil + Orthophosphate (R07280, EC 3.1.3.104). Catalysed by FMN hydrolase / 5-amino-6-(5-phospho-D-ribitylamino)uracil phosphatase: RPIT_04470.
- Riboflavin => FMN. ATP + Riboflavin <=> ADP + FMN (R00549, EC 2.7.1.26). Catalysed by riboflavin kinase / FMN adenylyltransferase: RPIT_04615.
- FMN => FAD. ATP + FMN <=> Diphosphate + FAD (R00161, EC 2.7.7.2). Catalysed by riboflavin kinase / FMN adenylyltransferase: RPIT_04615.
- 2-Methoxy-6-all-trans-polyprenyl-1,4-benzoquinol => 5-Methoxy-2-methyl-3-(all-trans-polyprenyl)benzene-1,4-diol. S-Adenosyl-L-methionine + 2-Methoxy-6-all-trans-polyprenyl-1,4-benzoquinol <=> S-Adenosyl-L-homocysteine + 5-Methoxy-2-methyl-3-(all-trans-polyprenyl)benzene-1,4-diol (R09737, EC 2.1.1.201). Catalysed by demethylmenaquinone methyltransferase / 2-methoxy-6-polyprenyl-1,4-benzoquinol methylase: RPIT_02595.
- Cob(II)yrinate a,c diamide => Adenosyl cobyrinate a,c diamide. 2 ATP + 2 Cob(II)yrinate a,c diamide + [Reduced NADPH---hemoprotein reductase] <=> 2 Triphosphate + 2 Adenosyl cobyrinate a,c diamide + [Oxidized NADPH---hemoprotein reductase] (R12184, EC 2.5.1.17). Catalysed by cob(I)alamin adenosyltransferase: RPIT_06650.
- Coproporphyrinogen III => Coproporphyrin III. Coproporphyrinogen III + 3 Oxygen <=> Coproporphyrin III + 3 Hydrogen peroxide (R04178, EC 1.3.3.15). Catalysed by protoporphyrinogen/coproporphyrinogen III oxidase: RPIT_04725.
- D-Fructose 6-phosphate => D-Mannose 6-phosphate. D-Mannose 6-phosphate <=> D-Fructose 6-phosphate (R00772, EC 5.3.1.8). Catalysed by mannose-6-phosphate isomerase: RPIT_11215, RPIT_11660.
- 7,8-Dihydroneopterin => 6-(Hydroxymethyl)-7,8-dihydropterin. 7,8-Dihydroneopterin <=> Glycolaldehyde + 6-(Hydroxymethyl)-7,8-dihydropterin (R03504, EC 4.1.2.25). Catalysed by 7,8-dihydroneopterin aldolase/epimerase/oxygenase: RPIT_01580.
- 6-(Hydroxymethyl)-7,8-dihydropterin => Dihydropteroate. 6-(Hydroxymethyl)-7,8-dihydropterin + 4-Aminobenzoate <=> Dihydropteroate + H2O (R03066, EC 2.5.1.15). Catalysed by dihydropteroate synthase: RPIT_01575, RPIT_01595.
- 6-Hydroxymethyl-7,8-dihydropterin diphosphate => Dihydropteroate. 6-Hydroxymethyl-7,8-dihydropterin diphosphate + 4-Aminobenzoate <=> Diphosphate + Dihydropteroate (R03067, EC 2.5.1.15). Catalysed by dihydropteroate synthase: RPIT_01575, RPIT_01595.
- Dihydropteroate => Dihydrofolate. ATP + Dihydropteroate + L-Glutamate <=> ADP + Orthophosphate + Dihydrofolate (R02237, EC 6.3.2.12, 6.3.2.17). Catalysed by dihydrofolate synthase / folylpolyglutamate synthase: RPIT_08775.
- Dihydrofolate <=> Tetrahydrofolate. Tetrahydrofolate + NAD+ <=> Dihydrofolate + NADH + H+ (R00936, EC 1.5.1.3). Catalysed by dihydrofolate reductase: RPIT_09480.
- Dihydrofolate <=> Tetrahydrofolate. Tetrahydrofolate + NADP+ <=> Dihydrofolate + NADPH + H+ (R00939, EC 1.5.1.3). Catalysed by dihydrofolate reductase: RPIT_09480.
- D-Glucose 1-phosphate => UDP-glucose. UTP + D-Glucose 1-phosphate <=> Diphosphate + UDP-glucose (R00289, EC 2.7.7.9). Catalysed by UTP--glucose-1-phosphate uridylyltransferase: RPIT_11055.
- UDP-glucose => UDP-glucuronate. UDP-glucose + H2O + 2 NAD+ <=> UDP-glucuronate + 2 NADH + 2 H+ (R00286, EC 1.1.1.22). Catalysed by UDPglucose 6-dehydrogenase: RPIT_00495, RPIT_03895.
- 2-Oxo-3-hydroxy-4-phosphobutanoate <=> O-Phospho-4-hydroxy-L-threonine. O-Phospho-4-hydroxy-L-threonine + 2-Oxoglutarate <=> 2-Oxo-3-hydroxy-4-phosphobutanoate + L-Glutamate (R05085, EC 2.6.1.52). Catalysed by phosphoserine aminotransferase: RPIT_11125.
- Pyridoxine phosphate => Pyridoxal phosphate. Pyridoxine phosphate + Oxygen <=> Hydrogen peroxide + Pyridoxal phosphate (R00278, EC 1.4.3.5). Catalysed by pyridoxamine 5'-phosphate oxidase: RPIT_10385, RPIT_11790.
- Dethiobiotin => Biotin. Dethiobiotin + Sulfur donor + 2 S-Adenosyl-L-methionine + 2 e- + 2 H+ <=> Biotin + 2 L-Methionine + 2 5'-Deoxyadenosine (R01078, EC 2.8.1.6). Catalysed by biotin synthase: RPIT_09975.
- L-Valine <=> 3-Methyl-2-oxobutanoic acid. L-Valine + 2-Oxoglutarate <=> 3-Methyl-2-oxobutanoic acid + L-Glutamate (R01214, EC 2.6.1.42). Catalysed by branched-chain amino acid aminotransferase: RPIT_05675, RPIT_14255.
- Fe-coproporphyrin III => Heme. Fe-coproporphyrin III + 2 S-Adenosyl-L-methionine <=> Heme + 2 CO2 + 2 5'-Deoxyadenosine + 2 L-Methionine (R12002, EC 1.3.98.6). Catalysed by AdoMet-dependent heme synthase: RPIT_14180.
- gamma-L-Glutamyl-L-cysteine => Glutathione. ATP + gamma-L-Glutamyl-L-cysteine + Glycine <=> ADP + Orthophosphate + Glutathione (R00497, EC 6.3.2.3). Catalysed by glutathione synthase: RPIT_12030.
- D-Ribose 5-phosphate + D-Glyceraldehyde 3-phosphate + L-Glutamine => Pyridoxal phosphate. D-Ribose 5-phosphate + D-Glyceraldehyde 3-phosphate + L-Glutamine <=> Pyridoxal phosphate + L-Glutamate + 3 H2O + Orthophosphate (R10089, EC 4.3.3.6). Catalysed by pyridoxal 5'-phosphate synthase pdxS subunit: RPIT_01225; pyridoxal 5'-phosphate synthase pdxT subunit: RPIT_01230.
- Chorismate => 4-Amino-4-deoxychorismate. Chorismate + L-Glutamine <=> 4-Amino-4-deoxychorismate + L-Glutamate (R01716, EC 2.6.1.85). Catalysed by para-aminobenzoate synthetase component II: RPIT_12715.
- 4-Amino-4-deoxychorismate => 4-Aminobenzoate. 4-Amino-4-deoxychorismate <=> 4-Aminobenzoate + Pyruvate (R05553, EC 4.1.3.38). Catalysed by 4-amino-4-deoxychorismate lyase: RPIT_01980.
- 2,3-Dimethyl-5-phytylquinol <=> gamma-Tocopherol (R07502, EC 5.5.1.24). Catalysed by tocopherol cyclase: RPIT_10805.
- 2-Methyl-6-phytylquinol <=> delta-Tocopherol (R07503, EC 5.5.1.24). Catalysed by tocopherol cyclase: RPIT_10805.
- Heme => Heme O. Heme + H2O + trans,trans-Farnesyl diphosphate <=> Heme O + Diphosphate (R07411, EC 2.5.1.141). Catalysed by heme o synthase: RPIT_04300.
- Heme O => Heme A. Heme O + H2O + 2 Acceptor <=> Heme A + 2 Reduced acceptor (R07412, EC 1.17.99.9). Catalysed by heme a synthase: RPIT_04320.
- GTP => 7,8-Dihydroneopterin 3'-triphosphate. GTP + H2O <=> 7,8-Dihydroneopterin 3'-triphosphate + Formate (R00424, EC 3.5.4.16). Catalysed by GTP cyclohydrolase IA: RPIT_01570.
- 4-Methyl-5-(2-phosphooxyethyl)thiazole + 4-Amino-5-hydroxymethyl-2-methylpyrimidine diphosphate => Thiamin monophosphate. 4-Amino-5-hydroxymethyl-2-methylpyrimidine diphosphate + 4-Methyl-5-(2-phosphooxyethyl)thiazole <=> Diphosphate + Thiamin monophosphate (R03223, EC 2.5.1.3). Catalysed by thiamine-phosphate pyrophosphorylase: RPIT_03815, RPIT_11840.
- NAD+ => NADP+. ATP + NAD+ <=> ADP + NADP+ (R00104, EC 2.7.1.23). Catalysed by NAD+ kinase: RPIT_08095.
- Dihydrofolate <=> Folate. Dihydrofolate + NAD+ <=> Folate + NADH + H+ (R02235, EC 1.5.1.3). Catalysed by dihydrofolate reductase: RPIT_09480.
- Folate => Tetrahydrofolate. Tetrahydrofolate + 2 NAD+ <=> Folate + 2 NADH + 2 H+ (R00937, EC 1.5.1.3). Catalysed by dihydrofolate reductase: RPIT_09480.
- Tetrahydrofolate <=> THF-L-glutamate. ATP + Tetrahydrofolate + L-Glutamate <=> ADP + Orthophosphate + THF-L-glutamate (R00942, EC 6.3.2.17). Catalysed by dihydrofolate synthase / folylpolyglutamate synthase: RPIT_08775.
- Folate => Tetrahydrofolate. Tetrahydrofolate + 2 NADP+ <=> Folate + 2 NADPH + 2 H+ (R00940, EC 1.5.1.3). Catalysed by dihydrofolate reductase: RPIT_09480.
- Dihydrofolate <=> Folate. Dihydrofolate + NADP+ <=> Folate + NADPH + H+ (R02236, EC 1.5.1.3). Catalysed by dihydrofolate reductase: RPIT_09480.
- Thiamine => 5-(2-Hydroxyethyl)-4-methylthiazole + 4-Amino-5-hydroxymethyl-2-methylpyrimidine. Thiamine + H2O <=> 4-Amino-5-hydroxymethyl-2-methylpyrimidine + 5-(2-Hydroxyethyl)-4-methylthiazole + H+ (R02133, EC 3.5.99.2). Catalysed by thiaminase (transcriptional activator TenA): RPIT_11850.
- 4-Amino-5-hydroxymethyl-2-methylpyrimidine => 4-Amino-2-methyl-5-(phosphooxymethyl)pyrimidine. ATP + 4-Amino-5-hydroxymethyl-2-methylpyrimidine <=> ADP + 4-Amino-2-methyl-5-(phosphooxymethyl)pyrimidine (R03471, EC 2.7.1.49). Catalysed by hydroxymethylpyrimidine/phosphomethylpyrimidine kinase: RPIT_11845.
- 5-(2-Hydroxyethyl)-4-methylthiazole => 4-Methyl-5-(2-phosphooxyethyl)thiazole. ATP + 5-(2-Hydroxyethyl)-4-methylthiazole <=> ADP + 4-Methyl-5-(2-phosphooxyethyl)thiazole (R04448, EC 2.7.1.50). Catalysed by hydroxyethylthiazole kinase: RPIT_11835.
- Enzyme N6-(dihydrolipoyl)lysine <=> Enzyme N6-(lipoyl)lysine. Enzyme N6-(dihydrolipoyl)lysine + NAD+ <=> Enzyme N6-(lipoyl)lysine + NADH + H+ (R07618, EC 1.8.1.4). Catalysed by dihydrolipoyl dehydrogenase: RPIT_03585, RPIT_05955, RPIT_11435.
- Pyridoxal <=> Pyridoxal phosphate. ATP + Pyridoxal <=> ADP + Pyridoxal phosphate (R00174, EC 2.7.1.35). Catalysed by pyridoxine kinase: RPIT_05965.
- L-Methionine => S-Adenosyl-L-methionine. Orthophosphate + Diphosphate + S-Adenosyl-L-methionine <=> ATP + L-Methionine + H2O (R00177, EC 2.5.1.6). Catalysed by S-adenosylmethionine synthetase: RPIT_06150.
- Nicotinamide => Nicotinate. Nicotinamide + H2O <=> Nicotinate + Ammonia (R01268, EC 3.5.1.19). Catalysed by nicotinamidase/pyrazinamidase: RPIT_10315.
- Nicotinate => Nicotinate D-ribonucleotide. Nicotinate D-ribonucleotide + Diphosphate + ADP + Orthophosphate <=> Nicotinate + 5-Phospho-alpha-D-ribose 1-diphosphate + ATP + H2O + H+ (R01724, EC 6.3.4.21). Catalysed by nicotinate phosphoribosyltransferase: RPIT_09520.
- Cob(I)alamin => Cobamide coenzyme. ATP + Cob(I)alamin <=> Triphosphate + Cobamide coenzyme (R01492, EC 2.5.1.17). Catalysed by cob(I)alamin adenosyltransferase: RPIT_06650.
- Pyridoxine <=> Pyridoxine phosphate. ATP + Pyridoxine <=> ADP + Pyridoxine phosphate (R01909, EC 2.7.1.35). Catalysed by pyridoxine kinase: RPIT_05965.
- L-Cysteine => [Enzyme]-S-sulfanylcysteine. [Enzyme]-cysteine + L-Cysteine <=> [Enzyme]-S-sulfanylcysteine + L-Alanine (R07460, EC 2.8.1.7). Catalysed by cysteine desulfurase: RPIT_06540.
- Octanoic acid => [Lipoyl-carrier protein E2]-N6-octanoyl-L-lysine. ATP + Octanoic acid + Lipoyl-carrier protein E2 <=> [Lipoyl-carrier protein E2]-N6-octanoyl-L-lysine + AMP + Diphosphate (R12429, EC 6.3.1.20). Catalysed by lipoate---protein ligase: RPIT_11470.
- 7,8-Dihydrobiopterin => Tetrahydrobiopterin. Tetrahydrobiopterin + NADP+ <=> 7,8-Dihydrobiopterin + NADPH + H+ (R11765, EC 1.5.1.3). Catalysed by dihydrofolate reductase: RPIT_09480.
- THF-polyglutamate <=> THF-polyglutamate. ATP + THF-polyglutamate(n) + L-Glutamate <=> ADP + Orthophosphate + THF-polyglutamate(n+1) (R04241, EC 6.3.2.17). Catalysed by dihydrofolate synthase / folylpolyglutamate synthase: RPIT_08775.

Other genes on the map:
- RPIT_01585: 2-amino-4-hydroxy-6-hydroxymethyldihydropteridine diphosphokinase [K00950; EC 2.7.6.3]

Name of this pathway: Biosynthesis of cofactors - Tessaracoccus flavus
KEGG pathway tfl01240
Class: Pathway map

Modules complete in this genome:
- Pyrimidine ribonucleotide biosynthesis, UMP => UDP/UTP,CDP/CTP (M00052)
- C1-unit interconversion, prokaryotes (M00140)
- NAD biosynthesis, aspartate => quinolinate => NAD (M00115)
- Pyridoxal phosphate biosynthesis, R5P + glyceraldehyde-3P + glutamine => pyridoxal-P (M00916)
